# Protein processing in endoplasmic reticulum - Desulfurococcus amylolyticus DSM 16532
KEGG pathway dfd04141
Organism: Desulfurococcus amylolyticus DSM 16532 (Prokaryotes > Archaea > Thermoproteota > Desulfurococcus)
Derived from the reference map by orthology, which does not show that the pathway is active here.
Class: Genetic Information Processing > Folding, sorting and degradation

## Genes
- Desfe_1221: protein translocase SEC61 complex, gamma subunit [K07342]
- Desfe_0211: Oligosaccharyl transferase STT3 subunit [K07151; EC 2.4.99.18]
- Desfe_0141: AAA family ATPase, CDC48 subfamily [K13525]
- Desfe_0971: small heat shock protein HSP20 [K13993]
- Desfe_0048: translation initiation factor 2 subunit alpha (aeIF-2a) [K03237]
